One subsystem of Staphylococcus aureus subsp. aureus Mu50 (ModelSEED/ProjectNotebooks), a genome-scale metabolic model of Staphylococcus aureus subsp. aureus Mu50: 13 reactions and 15 genes.
The model file names no subsystems; reactions are grouped by the subsystem or pathway that their identifiers have in BiGG, VMH, KEGG or MetaCyc, so a group may be only a fragment of its pathway.

1. N-Acetyl-D-glucosamine-6-phosphate amidohydrolase, EC 3.5.1.25
   N-Acetyl-D-glucosamine 6-phosphate + H2O ⇌ D-Glucosamine phosphate + Acetate  (cytosol)
   Genes: peg_701

2. D-Glucosamine-6-phosphate ketol-isomerase(deaminating), EC 3.5.99.6
   D-Glucosamine phosphate + H2O → NH3 + D-fructose-6-phosphate  (cytosol)
   Genes: peg_569

3. D-Glucosamine 1-phosphate 1,6-phosphomutase, EC 5.4.2.10
   D-Glucosamine1-phosphate ⇌ D-Glucosamine phosphate  (cytosol)
   Genes: peg_2161 or peg_2491

4. Acetyl-CoA:D-glucosamine-1-phosphate N-acetyltransferase, EC 2.3.1.157
   D-Glucosamine1-phosphate + Acetyl-CoA → H+ + N-Acetyl-D-glucosamine1-phosphate + CoA  (cytosol)
   Genes: peg_499

5. UTP:N-acetyl-alpha-D-glucosamine-1-phosphate uridylyltransferase, EC 2.7.7.23
   N-Acetyl-D-glucosamine1-phosphate + UTP ⇌ PPi + UDP-N-acetylglucosamine  (cytosol)
   Genes: peg_499 or peg_2171

6. UDP-N-acetyl-D-glucosamine 2-epimerase, EC 3.2.1.183, 5.1.3.14
   UDP-N-acetylglucosamine + H2O ⇌ N-Acetyl-D-mannosamine + UDP  (cytosol)
   Genes: peg_2111 or peg_155

7. ATP:N-acyl-D-mannosamine 6-phosphotransferase, EC 2.7.1.60
   N-Acetyl-D-mannosamine + ATP ⇌ ADP + N-Acetylmannosamine 6-phosphate  (cytosol)
   Genes: peg_316

8. N-Acetyl-D-glucosamine 6-phosphate 2-epimerase, EC 5.1.3.9
   N-Acetyl-D-glucosamine 6-phosphate ⇌ N-Acetylmannosamine 6-phosphate  (cytosol)
   Genes: peg_318

9. N-Acetylneuraminate pyruvate-lyase, EC 2.7.1.59, 4.1.3.3, 4.2.1.66
   Neu5Ac ⇌ Pyruvate + N-Acetyl-D-mannosamine  (cytosol)
   Genes: peg_315

10. UDP-N-acetyl-D-glucosamine 4-epimerase, EC 5.1.3.2, 5.1.3.7
   UDP-N-acetylglucosamine ⇌ UDP-N-acetyl-D-galactosamine  (cytosol)
   Genes: peg_128

11. UDP-N-acetyl-D-glucosamine 2-epimerase, EC 5.1.3.14
   UDP-N-acetylglucosamine ⇌ UDP-N-acetyl-D-mannosamine  (cytosol)
   Genes: peg_2111 or peg_155

12. Phosphoenolpyruvate:UDP-N-acetyl-D-glucosamine, EC 2.5.1.7
   UDP-N-acetylglucosamine + Phosphoenolpyruvate ⇌ UDP-N-acetylglucosamine enolpyruvate + H+ + Phosphate  (cytosol)
   Genes: peg_2100 or peg_2124

13. UDP-N-acetylmuramate:NADP+ oxidoreductase, EC 1.1.1.158, 1.3.1.98
   UDP-N-acetylglucosamine enolpyruvate + NADPH + H+ → UDP-MurNAc + NADP  (cytosol)
   Genes: peg_738

Subsystem: Amino sugar and nucleotide sugar metabolism